Valine, leucine and isoleucine degradation in Niabella soli DSM 19437
Subsystem of KBase model GCF_000243115.2, a genome-scale metabolic model of Niabella soli DSM 19437. It holds 20 reactions and 15 genes.
The model file names no subsystems; reactions are grouped by the subsystem or pathway that their identifiers have in BiGG, VMH, KEGG or MetaCyc, so a group may be only a fragment of its pathway.

1. (2S,3S)-3-hydroxy-2-methylbutanoyl-CoA:NAD+ oxidoreductase (rxn02933_c0), EC 1.1.1.178, 1.1.1.35
   NAD + 2-methyl-3-hydroxy-butyryl-CoA ⇌ NADH + H+ + 2-Methylacetoacetyl-CoA  (cytosol)
   Genes: NIASO_RS10625 and NIASO_RS14415

2. acetyl-CoA:propanoyl-CoA 2-C-acetyltransferase (rxn00676_c0), EC 2.3.1.16, 2.3.1.9
   Acetyl-CoA + Propionyl-CoA ⇌ CoA + 2-Methylacetoacetyl-CoA  (cytosol)
   Genes: NIASO_RS18355

3. 2-methylpropanoyl-CoA:enzyme N6-(dihydrolipoyl)lysine S-(2-methylpropanoyl)transferase (rxn01925_c0), EC 2.3.1.168
   Dihydrolipoamide + Isobutyryl-CoA ⇌ CoA + S-(2-Methylpropionyl)-dihydrolipoamide  (cytosol)
   Genes: NIASO_RS03535

4. rxn07431 (rxn07431_c0), EC 1.2.4.4
   Lipoamide + 2-Methyl-1-hydroxypropyl-TPP ⇌ TPP + S-(2-Methylpropionyl)-dihydrolipoamide  (cytosol)
   Genes: NIASO_RS13355 and NIASO_RS08825

5. rxn07434 (rxn07434_c0), EC 1.2.4.4
   TPP + H+ + 3MOP → CO2 + 2-Methyl-1-hydroxybutyl-TPP  (cytosol)
   Genes: NIASO_RS13355 and NIASO_RS08825

6. rxn07435 (rxn07435_c0), EC 1.2.4.4
   Lipoamide + 2-Methyl-1-hydroxybutyl-TPP ⇌ TPP + S-(2-Methylbutanoyl)-dihydrolipoamide-E  (cytosol)
   Genes: NIASO_RS13355 and NIASO_RS08825

7. rxn07433 (rxn07433_c0), EC 1.2.4.4
   Lipoamide + 3-Methyl-1-hydroxybutyl-TPP ⇌ TPP + S-(3-Methylbutanoyl)-dihydrolipoamide-E  (cytosol)
   Genes: NIASO_RS13355 and NIASO_RS08825

8. rxn07430 (rxn07430_c0), EC 1.2.4.4
   TPP + H+ + 3-Methyl-2-oxobutanoate → CO2 + 2-Methyl-1-hydroxypropyl-TPP  (cytosol)
   Genes: NIASO_RS13355 and NIASO_RS08825

9. rxn07432 (rxn07432_c0), EC 1.2.4.4
   TPP + H+ + 4MOP → CO2 + 3-Methyl-1-hydroxybutyl-TPP  (cytosol)
   Genes: NIASO_RS13355 and NIASO_RS08825

10. 3-methylbutanoyl-CoA:enzyme N6-(dihydrolipoyl)lysine S-(3-methylbutanoyl)transferase (rxn06586_c0), EC 2.3.1.168
   Dihydrolipoamide + Isovaleryl-CoA ⇌ CoA + S-(3-Methylbutanoyl)-dihydrolipoamide-E  (cytosol)
   Genes: NIASO_RS03535

11. (S)-2-methylbutanoyl-CoA:enzyme N6-(dihydrolipoyl)lysine S-(2-methylbutanoyl)transferase (rxn06335_c0), EC 2.3.1.168
   Dihydrolipoamide + 2-Methylbutyryl-CoA ⇌ CoA + S-(2-Methylbutanoyl)-dihydrolipoamide-E  (cytosol)
   Genes: NIASO_RS03535

12. (S)-3-Hydroxy-3-methylglutaryl-CoA hydro-lyase (trans-3-methylglutaconyl-CoA-forming) (rxn01504_c0), EC 4.2.1.18
   HMG-CoA ⇌ H2O + 3-Methylglutaconyl-CoA  (cytosol)
   Genes: NIASO_RS09285

13. 3-Methylcrotonoyl-CoA:carbon-dioxide ligase (ADP-forming) (rxn02889_c0), EC 6.4.1.4
   ATP + H2CO3 + Dimethylacryloyl-CoA ⇌ ADP + Phosphate + H+ + 3-Methylglutaconyl-CoA  (cytosol)
   Genes: NIASO_RS09280

14. L-Isoleucine:2-oxoglutarate aminotransferase (rxn01575_c0), EC 2.6.1.42
   2-Oxoglutarate + L-Isoleucine ⇌ L-Glutamate + 3MOP  (cytosol)
   Genes: NIASO_RS08705 and NIASO_RS16470

15. L-Valine:2-oxoglutarate aminotransferase (rxn00903_c0), EC 2.6.1.42, 2.6.1.6
   2-Oxoglutarate + L-Valine ⇌ L-Glutamate + 3-Methyl-2-oxobutanoate  (cytosol)
   Genes: NIASO_RS08705 and NIASO_RS16470

16. L-Leucine:2-oxoglutarate aminotransferase (rxn00806_c0), EC 2.6.1.42, 2.6.1.6, 2.6.1.67
   2-Oxoglutarate + L-Leucine ⇌ L-Glutamate + 4MOP  (cytosol)
   Genes: NIASO_RS08705 and NIASO_RS16470

17. (S)-3-Hydroxyisobutyryl-CoA hydro-lyase (rxn02949_c0), EC 4.2.1.17
   H2O + Methacrylyl-CoA ⇌ (S)-3-Hydroxyisobutyryl-CoA  (cytosol)
   Genes: NIASO_RS15785

18. (2S,3S)-3-Hydroxy-2-methylbutanoyl-CoA hydro-liase (rxn02934_c0), EC 4.2.1.17
   2-methyl-3-hydroxy-butyryl-CoA ⇌ H2O + Tiglyl-CoA  (cytosol)
   Genes: NIASO_RS15785 or NIASO_RS10625

19. Methylmalonyl-CoA epimerase (rxn01996_c0), EC 5.1.99.1
   L-methylmalonyl-CoA ⇌ D-methylmalonyl-CoA  (cytosol)
   Genes: NIASO_RS18860

20. (R)-Methylmalonyl-CoA CoA-carbonylmutase (rxn00602_c0), EC 5.4.99.2
   L-methylmalonyl-CoA ⇌ Succinyl-CoA  (cytosol)
   Genes: NIASO_RS08215 and NIASO_RS11475 and NIASO_RS16585